De Novo Triacylglycerol Biosynthesis TG(20:4(5Z,8Z,11Z,14Z)/18:1(9Z)/18:3(9Z,12Z,15Z)) (SMP0016136, PW017011)

Organism: Homo sapiens
Category: Metabolic

Description:
A triglyceride (TG, triacylglycerol, TAG, or triacylglyceride) is an ester derived from glycerol and three fatty acids. Triglycerides are the main constituents of body fat in humans and other animals, as well as vegetable fat. They are also present in the blood to enable the bidirectional transference of adipose fat and blood glucose from the liver, and are a major component of human skin oils. (Wikipedia) De novo biosynthesis of triglycerides is also known as the phosphatidic acid pathway, and it is mainly associated with the liver and adipose tissue. All membrane-localized enzymes are coloured dark green in the image. First, dihydroxyacetone phosphate (or glycerone phosphate) from glycolysis is used by the cytosolic enzyme glycerol-3-phosphate dehydrogenase [NAD(+)] to synthesize sn-glycerol 3-phosphate. Second, the mitochondrial outer membrane enzyme glycerol-3-phosphate acyltransferase esterifies an acyl-group to the sn-1 position of sn-glycerol 3-phosphate to form 1-acyl-sn-glycerol 3-phosphate (lysophosphatidic acid or LPA). The next three steps are localized to the endoplasmic reticulum membrane. The enzyme 1-acyl-sn-glycerol-3-phosphate acyltransferase converts LPA into phosphatidic acid (1,2-diacyl-sn-glycerol 3-phosphate) by esterifying an acyl-group to the sn-2 position of the glycerol backbone. Next, magnesium-dependent phosphatidate phosphatase catalyzes the conversion of phosphatidic acid into diacylglycerol. Last, the enzyme diacylglycerol O-acyltransferase synthesizes triacylglycerol from diacylglycerol and a fatty acyl-CoA.

Proteins:
Glycerol-3-phosphate acyltransferase 1, mitochondrial (GPAM, Q9HCL2); Glycerol-3-phosphate dehydrogenase [NAD(+)], cytoplasmic (GPD1, P21695); 1-acyl-sn-glycerol-3-phosphate acyltransferase alpha (AGPAT1, Q99943); Diacylglycerol O-acyltransferase 1 (DGAT1, O75907); Phosphatidate phosphatase LPIN1 (LPIN1, Q14693)

Metabolites:
Arachidonyl-CoA; Coenzyme A; DG(20:4(5Z,8Z,11Z,14Z)/18:1(9Z)/0:0); Dihydroxyacetone phosphate; Glycerol 3-phosphate; Hydrogen Ion; LPA(20:4(5Z,8Z,11Z,14Z)/0:0); NAD; NADH; Oleoyl-CoA; PA(20:4(5Z,8Z,11Z,14Z)/18:1(9Z)); Phosphate; TG(20:4(5Z,8Z,11Z,14Z)/18:1(9Z)/18:3(9Z,12Z,15Z))[iso6]; Water; alpha-Linolenoyl-CoA

Steps:
1. NADH + Dihydroxyacetone phosphate + Hydrogen Ion => NAD + Glycerol 3-phosphate; enzyme: Glycerol-3-phosphate dehydrogenase [NAD(+)], cytoplasmic (GPD1)
2. Arachidonyl-CoA + Glycerol 3-phosphate => Coenzyme A + LPA(20:4(5Z,8Z,11Z,14Z)/0:0); enzyme: Glycerol-3-phosphate acyltransferase 1, mitochondrial (GPAM)
3. LPA(20:4(5Z,8Z,11Z,14Z)/0:0) + Oleoyl-CoA => Coenzyme A + PA(20:4(5Z,8Z,11Z,14Z)/18:1(9Z)); enzyme: 1-acyl-sn-glycerol-3-phosphate acyltransferase alpha (AGPAT1)
4. PA(20:4(5Z,8Z,11Z,14Z)/18:1(9Z)) + Water => Phosphate + DG(20:4(5Z,8Z,11Z,14Z)/18:1(9Z)/0:0); enzyme: Phosphatidate phosphatase LPIN1 (LPIN1)
5. alpha-Linolenoyl-CoA + DG(20:4(5Z,8Z,11Z,14Z)/18:1(9Z)/0:0) => Coenzyme A + TG(20:4(5Z,8Z,11Z,14Z)/18:1(9Z)/18:3(9Z,12Z,15Z))[iso6]; enzyme: Diacylglycerol O-acyltransferase 1 (DGAT1)

Linked pathways:
Glycolysis via Dihydroxyacetone phosphate

References:
PMID 18238778, PMID 21873652, PMID 16214399, PMID 8944226, PMID 24549054, PMID 7772607, PMID 14702039, PMID 17974005